Tropane, piperidine and pyridine alkaloid biosynthesis in Bacillus cereus (strain 03BB102)
Subsystem of Path2Models BMID000000140681, a genome-scale metabolic model of Bacillus cereus (strain 03BB102). It holds 3 reactions and 6 genes.
The model assigns no subsystems; reactions are grouped by the KEGG pathway of their KEGG reaction, so a group may be only a fragment of its pathway. Arrows are two-way because the pipeline did not curate directions.

1. L-lysine carboxy-lyase (cadaverine-forming) (MNXR3346_i), EC 4.1.1.18
   H(+) + L-lysinium(1+) <=> CO(2) + cadaverine  (intracellular)
   Genes: BCA_4067
   KEGG R00462

2. L-Phenylalanine:2-oxoglutarate aminotransferase (MNXR32168_i), EC 2.6.1.1, 2.6.1.24, 2.6.1.42, 2.6.1.5, 2.6.1.57, 2.6.1.58, 2.6.1.60, 2.6.1.7, 2.6.1.9
   2-oxoglutarate + L-phenylalanine <=> keto-phenylpyruvate + L-glutamate  (intracellular)
   Genes: BCA_1577 or BCA_3027 or BCA_1604 or MetaCyc_GH22_2931_MONOMER or MetaCyc_GH22_1566_MONOMER
   KEGG R00694

3. L-phenylalanine:pyruvate aminotransferase (MNXR8072_i), EC 2.6.1.58
   pyruvate + L-phenylalanine <=> keto-phenylpyruvate + L-alanine zwitterion  (intracellular)
   Genes: BCA_1577 or BCA_1604 or BCA_3027
   KEGG R00692

Genes: BCA_4067, BCA_1577, BCA_3027, BCA_1604, MetaCyc_GH22_2931_MONOMER, MetaCyc_GH22_1566_MONOMER